One subsystem of EMBL GEMs Carnobacterium maltaromaticum LMA28, a genome-scale metabolic model of Carnobacterium maltaromaticum LMA28: 4 reactions and 2 genes.
The model file names no subsystems; reactions are grouped by the subsystem or pathway that their identifiers have in BiGG, VMH, KEGG or MetaCyc, so a group may be only a fragment of its pathway.

1. Pyrimidine-nucleoside phosphorylase (cytosine), EC 2.4.2.2
   Cytosine + Alpha-D-Ribose 1-phosphate -> Cytidine + Phosphate  (cytosol)
   Genes: WP_015077284.1

2. ITP:cytidine 5'-phosphotransferase, EC 2.7.1.48
   Cytidine + ITP -> CMP + H+ + IDP  (cytosol)
   Genes: udk [WP_010050590_1]

3. Pyruvate kinase(5), EC 2.7.1.40
   H+ + IDP + Phosphoenolpyruvate -> ITP + Pyruvate  (cytosol)

4. Uridine kinase (ITP:Uridine), EC 2.7.1.48
   ITP + Uridine -> H+ + IDP + UMP  (cytosol)
   Genes: udk [WP_010050590_1]

Genes: udk, WP_015077284.1

Subsystem: Pyrimidine metabolism